# Protein processing in endoplasmic reticulum - Alteromonas macleodii Black Sea 11
KEGG pathway amk04141
Organism: Alteromonas macleodii Black Sea 11 (Prokaryotes > Bacteria > other Gammaproteobacteria > Alteromonas)
Genes are placed on KEGG's reference pathway by orthology. The organism may not use every step.
Class: Genetic Information Processing > Folding, sorting and degradation

The endoplasmic reticulum (ER) is a subcellular organelle where proteins are folded with the help of lumenal chaperones. Newly synthesized peptides enter the ER via the sec61 pore and are glycosylated. Correctly folded proteins are packaged into transport vesicles that shuttle them to the Golgi complex. Misfolded proteins are retained within the ER lumen in complex with molecular chaperones. Proteins that are terminally misfolded bind to BiP and are directed toward degradation through the proteasome in a process called ER-associated degradation (ERAD). Accumulation of misfolded proteins in the ER causes ER stress and activates a signaling pathway called the unfolded protein response (UPR). In certain severe situations, however, the protective mechanisms activated by the UPR are not sufficient to restore normal ER function and cells die by apoptosis.

[Genes]
- AMBLS11_11915: heat shock protein 90 [K04079]
- AMBLS11_04510: heat shock protein Hsp20 [K13993]
